metaCycRxns (SysBioChalmers/RAVEN): beta-caryophyllene biosynthesis
Organism: an organism or community that the file does not name
3 reactions.

1. RXN-8432
   Farnesyldiphosphate → beta-Elemene + PPi
   Evidence: PMID 15918888, 12566586

2. humulene cyclase, EC 4.2.3.104
   Farnesyldiphosphate → Humulene + PPi

3. (2E,6E)-Farnesyl-diphosphate diphosphate-lyase, EC 4.2.3.57
   Farnesyldiphosphate → Caryophyllene + PPi